A KEGG organism pathway
Organism: Streptomyces sp. ID38640 (Prokaryotes > Bacteria > Actinomycetota > Streptomyces)
The steps and any description are KEGG's general ones. This genome's genes are matched to them by orthology.
Only part of this genome's gene assignments is listed here. (part 2 of 4)

[Reaction sequence 23 (genes listed for only part of it)]
1) beta-D-Glucose 6-phosphate <=> D-Glucono-1,5-lactone 6-phosphate. Reaction R02736 or R10907.
2) D-Glucono-1,5-lactone 6-phosphate <=> 6-Phospho-D-gluconate. D-Glucono-1,5-lactone 6-phosphate + H2O <=> 6-Phospho-D-gluconate (R02035, EC 3.1.1.31). Catalysed by 6-phosphogluconolactonase: pgl (G7Z12_28290).
3) 6-Phospho-D-gluconate <=> D-Ribulose 5-phosphate. 6-Phospho-D-gluconate + NADP+ <=> D-Ribulose 5-phosphate + CO2 + NADPH + H+ (R01528, EC 1.1.1.44). Catalysed by 6-phosphogluconate dehydrogenase: gnd (G7Z12_18330). Alternatively: 6-Phospho-D-gluconate + NAD+ <=> D-Ribulose 5-phosphate + CO2 + NADH + H+ (R10221, EC 1.1.1.343). Catalysed by 6-phosphogluconate dehydrogenase: gnd.
4) D-Ribulose 5-phosphate <=> D-Xylulose 5-phosphate. Reaction R01529 (rpe), as in step 4 of reaction sequence 9.
5) From the product of step 3: D-Ribulose 5-phosphate <=> D-Ribose 5-phosphate. Reaction R01056.
6) D-Ribose 5-phosphate + D-Xylulose 5-phosphate <=> Sedoheptulose 7-phosphate + D-Glyceraldehyde 3-phosphate. Reaction R01641 (G7Z12_05470), as in step 3 of reaction sequence 9.
7) Sedoheptulose 7-phosphate + D-Glyceraldehyde 3-phosphate <=> D-Erythrose 4-phosphate + D-Fructose 6-phosphate. Reaction R08575 (tal), as in step 2 of reaction sequence 9.
8) D-Erythrose 4-phosphate + D-Xylulose 5-phosphate <=> D-Fructose 6-phosphate + D-Glyceraldehyde 3-phosphate. Reaction R01067 (G7Z12_05470), as in step 1 of reaction sequence 9.
9) D-Fructose 6-phosphate <=> alpha-D-Glucose 6-phosphate. alpha-D-Glucose 6-phosphate <=> D-Fructose 6-phosphate (R13199, EC 5.3.1.9). Catalysed by glucose-6-phosphate isomerase: pgi (G7Z12_28285).
10) alpha-D-Glucose 6-phosphate <=> beta-D-Glucose 6-phosphate (R02739, EC 5.3.1.9). Catalysed by glucose-6-phosphate isomerase: pgi.

[Reaction sequence 24 (genes listed for only part of it)]
1) L-Glutamyl-tRNA(Glu) <=> (S)-4-Amino-5-oxopentanoate. Reaction R04109.
2) (S)-4-Amino-5-oxopentanoate <=> 5-Aminolevulinate. Reaction R02272.
3) 5-Aminolevulinate <=> Porphobilinogen. 2 5-Aminolevulinate <=> Porphobilinogen + 2 H2O (R00036, EC 4.2.1.24). Catalysed by porphobilinogen synthase: hemB (G7Z12_20080).
4) Porphobilinogen <=> Hydroxymethylbilane. 4 Porphobilinogen + H2O <=> Hydroxymethylbilane + 4 Ammonia (R00084, EC 2.5.1.61). Catalysed by hydroxymethylbilane synthase: hemC (G7Z12_20070), hemC (G7Z12_35940).
5) Hydroxymethylbilane <=> Uroporphyrinogen III. Reaction R03165.
6) Uroporphyrinogen III <=> Precorrin 2. 2 S-Adenosyl-L-methionine + Uroporphyrinogen III <=> 2 S-Adenosyl-L-homocysteine + Precorrin 2 (R03194, EC 2.1.1.107). Catalysed by uroporphyrin-III C-methyltransferase / precorrin-2 dehydrogenase / sirohydrochlorin ferrochelatase: cobA (G7Z12_30460).
7) Precorrin 2 <=> Sirohydrochlorin. Precorrin 2 + NAD+ <=> Sirohydrochlorin + NADH + H+ (R03947, EC 1.3.1.76). Catalysed by uroporphyrin-III C-methyltransferase / precorrin-2 dehydrogenase / sirohydrochlorin ferrochelatase: cobA.
8) Sirohydrochlorin <=> Siroheme. Siroheme + 2 H+ <=> Fe2+ + Sirohydrochlorin (R02864, EC 4.99.1.4). Catalysed by uroporphyrin-III C-methyltransferase / precorrin-2 dehydrogenase / sirohydrochlorin ferrochelatase: cobA.

[Reaction sequence 25 (genes listed for only part of it)]
1) IMP <=> Xanthosine 5'-phosphate. Reaction R01130.
2) Xanthosine 5'-phosphate <=> GMP. ATP + Xanthosine 5'-phosphate + Ammonia <=> AMP + Diphosphate + GMP (R01230, EC 6.3.5.2). Catalysed by GMP synthase (glutamine-hydrolysing): guaA (G7Z12_14345). Alternatively: ATP + Xanthosine 5'-phosphate + L-Glutamine + H2O <=> AMP + Diphosphate + GMP + L-Glutamate (R01231, EC 6.3.5.2). Catalysed by GMP synthase (glutamine-hydrolysing): guaA.
3) GMP <=> GDP. ATP + GMP <=> ADP + GDP (R00332, EC 2.7.4.8). Catalysed by guanylate kinase: gmk (G7Z12_30960).
4) GDP <=> GTP. ATP + GDP <=> ADP + GTP (R00330, EC 2.7.4.6). Catalysed by nucleoside-diphosphate kinase: ndk.

[Reaction sequence 26 (genes listed for only part of it)]
1) ADP <=> dADP. Reaction R02017.
2) dADP <=> dATP. ATP + dADP <=> ADP + dATP (R01137, EC 2.7.4.6). Catalysed by nucleoside-diphosphate kinase: ndk.
3) New starting compound: GDP <=> dGDP. Reaction R02019.
4) dGDP <=> dGTP. ATP + dGDP <=> ADP + dGTP (R01857, EC 2.7.4.6). Catalysed by nucleoside-diphosphate kinase: ndk.
5) New starting compound: CDP <=> dCDP. Reaction R02024.
6) dCDP <=> dCTP. ATP + dCDP <=> ADP + dCTP (R02326, EC 2.7.4.6). Catalysed by nucleoside-diphosphate kinase: ndk.
7) New starting compound: UDP <=> dUDP. Reaction R02018.
8) dUDP <=> dUTP. Reaction R02331 (ndk), as in step 2 of reaction sequence 17.

[Reaction sequence 27 (genes listed for only part of it)]
1) D-Glucose 1-phosphate <=> ADP-glucose. Reaction R00948.
2) ADP-glucose <=> Amylose. Reaction R02421.
3) Amylose <=> Starch (R02110, EC 2.4.1.18). Catalysed by 1,4-alpha-glucan branching enzyme: glgB (G7Z12_11070).
4) Starch <=> Maltodextrin. Starch + n H2O <=> (n+1) Maltodextrin (R11261, EC 3.2.1.68). Catalysed by isoamylase: glgX (G7Z12_08200), glgX (G7Z12_11020).
5) Maltodextrin <=> 1-alpha-D-[(1->4)-alpha-D-Glucosyl](n-1)-alpha-D-glucopyranoside (R01824, EC 5.4.99.15). Catalysed by (1->4)-alpha-D-glucan 1-alpha-D-glucosylmutase: treY (G7Z12_08210).
6) 1-alpha-D-[(1->4)-alpha-D-Glucosyl](n-1)-alpha-D-glucopyranoside <=> alpha,alpha-Trehalose. 1-alpha-D-[(1->4)-alpha-D-Glucosyl](n-1)-alpha-D-glucopyranoside + H2O <=> alpha,alpha-Trehalose + Maltodextrin (R11256, EC 3.2.1.141). Catalysed by maltooligosyltrehalose trehalohydrolase: treZ (G7Z12_08235).

[Reaction sequence 28 (genes listed for only part of it)]
1) Glycine <=> 5-Aminolevulinate. Reaction R00830.
2) 5-Aminolevulinate <=> Porphobilinogen. Reaction R00036 (hemB), as in step 3 of reaction sequence 24.
3) Porphobilinogen <=> Hydroxymethylbilane. Reaction R00084 (hemC), as in step 4 of reaction sequence 24.
4) Hydroxymethylbilane <=> Uroporphyrinogen III. Reaction R03165.
5) Uroporphyrinogen III <=> Coproporphyrinogen III. Uroporphyrinogen III <=> Coproporphyrinogen III + 4 CO2 (R03197, EC 4.1.1.37). Catalysed by uroporphyrinogen decarboxylase: hemE (G7Z12_08385).
6) Coproporphyrinogen III <=> Protoporphyrinogen IX. Reaction R03220.
7) Protoporphyrinogen IX <=> Protoporphyrin. Protoporphyrinogen IX + 3 Oxygen <=> Protoporphyrin + 3 Hydrogen peroxide (R03222, EC 1.3.3.4). Catalysed by protoporphyrinogen/coproporphyrinogen III oxidase: hemG (G7Z12_08365).
8) Protoporphyrin <=> Heme. Reaction R00310.

[Reaction sequence 29]
1) Chorismate <=> Prephenate (R01715, EC 5.4.99.5). Catalysed by chorismate mutase: aroH (G7Z12_29085).
2) Prephenate <=> Phenylpyruvate. Prephenate <=> Phenylpyruvate + H2O + CO2 (R01373, EC 4.2.1.51). Catalysed by prephenate dehydratase: pheA (G7Z12_17825).
3) Phenylpyruvate <=> L-Phenylalanine. L-Phenylalanine + 2-Oxoglutarate <=> Phenylpyruvate + L-Glutamate (R00694, EC 2.6.1.1). Catalysed by aspartate aminotransferase: G7Z12_19215.

[Reaction sequence 30 (genes listed for only part of it)]
1) L-Glutamate + L-Cysteine <=> gamma-L-Glutamyl-L-cysteine. ATP + L-Glutamate + L-Cysteine <=> ADP + Orthophosphate + gamma-L-Glutamyl-L-cysteine (R00894, EC 6.3.2.2). Catalysed by glutamate---cysteine ligase: egtA (G7Z12_05000).
2) New starting compound: L-Histidine <=> Hercynine. L-Histidine + 3 S-Adenosyl-L-methionine + H+ <=> Hercynine + 3 S-Adenosyl-L-homocysteine (R01169, EC 2.1.1.44). Catalysed by L-histidine Nalpha-methyltransferase: egtD (G7Z12_05015).
3) gamma-L-Glutamyl-L-cysteine + Hercynine <=> gamma-L-Glutamyl-S-(hercyn-2-yl)-L-cysteine S-oxide. Reaction R11013.
4) gamma-L-Glutamyl-S-(hercyn-2-yl)-L-cysteine S-oxide <=> S-(Hercyn-2-yl)-L-cysteine S-oxide. gamma-L-Glutamyl-S-(hercyn-2-yl)-L-cysteine S-oxide + H2O <=> S-(Hercyn-2-yl)-L-cysteine S-oxide + L-Glutamate (R11021, EC 3.5.1.118). Catalysed by gamma-glutamyl hercynylcysteine S-oxide hydrolase: egtC (G7Z12_05010).
5) S-(Hercyn-2-yl)-L-cysteine S-oxide <=> Ergothioneine. Reaction R11023.

[Further reactions]
Acetyl-[acyl-carrier protein] + Malonyl-[acyl-carrier protein] <=> Acetoacetyl-[acp]. Acetyl-[acyl-carrier protein] + Malonyl-[acyl-carrier protein] <=> Acetoacetyl-[acp] + CO2 + Acyl-carrier protein (R04355, EC 2.3.1.179). Catalysed by 3-oxoacyl-[acyl-carrier-protein] synthase II: G7Z12_24415.
Acetoacetyl-[acp] <=> (3R)-3-Hydroxybutanoyl-[acyl-carrier protein]. (3R)-3-Hydroxybutanoyl-[acyl-carrier protein] + NADP+ <=> Acetoacetyl-[acp] + NADPH + H+ (R04533, EC 1.1.1.100). Catalysed by 3-oxoacyl-[acyl-carrier protein] reductase: G7Z12_33480.
But-2-enoyl-[acyl-carrier protein] <=> Butyryl-[acp]. Butyryl-[acp] + NAD+ <=> But-2-enoyl-[acyl-carrier protein] + NADH + H+ (R04429, EC 1.3.1.9). Catalysed by enoyl-[acyl-carrier protein] reductase / trans-2-enoyl-CoA reductase (NAD+): fabV (G7Z12_36025).
Butyryl-[acp] + Malonyl-[acyl-carrier protein] <=> 3-Oxohexanoyl-[acp]. Butyryl-[acp] + Malonyl-[acyl-carrier protein] <=> 3-Oxohexanoyl-[acp] + CO2 + Acyl-carrier protein (R04952, EC 2.3.1.179). Catalysed by 3-oxoacyl-[acyl-carrier-protein] synthase II: G7Z12_24415.
3-Oxohexanoyl-[acp] <=> (3R)-3-Hydroxyhexanoyl-[acyl-carrier protein]. (3R)-3-Hydroxyhexanoyl-[acyl-carrier protein] + NADP+ <=> 3-Oxohexanoyl-[acp] + NADPH + H+ (R04953, EC 1.1.1.100). Catalysed by 3-oxoacyl-[acyl-carrier protein] reductase: G7Z12_33480.
trans-Hex-2-enoyl-[acp] <=> Hexanoyl-[acp]. Hexanoyl-[acp] + NAD+ <=> trans-Hex-2-enoyl-[acp] + NADH + H+ (R04955, EC 1.3.1.9). Catalysed by enoyl-[acyl-carrier protein] reductase / trans-2-enoyl-CoA reductase (NAD+): fabV.
Hexanoyl-[acp] + Malonyl-[acyl-carrier protein] <=> 3-Oxooctanoyl-[acp]. Hexanoyl-[acp] + Malonyl-[acyl-carrier protein] <=> 3-Oxooctanoyl-[acp] + CO2 + Acyl-carrier protein (R04957, EC 2.3.1.179). Catalysed by 3-oxoacyl-[acyl-carrier-protein] synthase II: G7Z12_24415.
3-Oxooctanoyl-[acp] <=> (3R)-3-Hydroxyoctanoyl-[acyl-carrier protein]. (3R)-3-Hydroxyoctanoyl-[acyl-carrier protein] + NADP+ <=> 3-Oxooctanoyl-[acp] + NADPH + H+ (R04536, EC 1.1.1.100). Catalysed by 3-oxoacyl-[acyl-carrier protein] reductase: G7Z12_33480.
trans-Oct-2-enoyl-[acp] <=> Octanoyl-[acp]. Octanoyl-[acp] + NAD+ <=> trans-Oct-2-enoyl-[acp] + NADH + H+ (R04958, EC 1.3.1.9). Catalysed by enoyl-[acyl-carrier protein] reductase / trans-2-enoyl-CoA reductase (NAD+): fabV.
Octanoyl-[acp] + Malonyl-[acyl-carrier protein] <=> 3-Oxodecanoyl-[acp]. Octanoyl-[acp] + Malonyl-[acyl-carrier protein] <=> 3-Oxodecanoyl-[acp] + CO2 + Acyl-carrier protein (R04960, EC 2.3.1.179). Catalysed by 3-oxoacyl-[acyl-carrier-protein] synthase II: G7Z12_24415.
3-Oxodecanoyl-[acp] <=> (3R)-3-Hydroxydecanoyl-[acyl-carrier protein]. (3R)-3-Hydroxydecanoyl-[acyl-carrier protein] + NADP+ <=> 3-Oxodecanoyl-[acp] + NADPH (R04534, EC 1.1.1.100). Catalysed by 3-oxoacyl-[acyl-carrier protein] reductase: G7Z12_33480.
trans-Dec-2-enoyl-[acp] <=> Decanoyl-[acp]. Decanoyl-[acp] + NAD+ <=> trans-Dec-2-enoyl-[acp] + NADH + H+ (R04961, EC 1.3.1.9). Catalysed by enoyl-[acyl-carrier protein] reductase / trans-2-enoyl-CoA reductase (NAD+): fabV.
Decanoyl-[acp] + Malonyl-[acyl-carrier protein] <=> 3-Oxododecanoyl-[acp]. Decanoyl-[acp] + Malonyl-[acyl-carrier protein] <=> 3-Oxododecanoyl-[acp] + CO2 + Acyl-carrier protein (R04963, EC 2.3.1.179). Catalysed by 3-oxoacyl-[acyl-carrier-protein] synthase II: G7Z12_24415.
3-Oxododecanoyl-[acp] <=> (3R)-3-Hydroxydodecanoyl-[acyl-carrier protein]. (3R)-3-Hydroxydodecanoyl-[acyl-carrier protein] + NADP+ <=> 3-Oxododecanoyl-[acp] + NADPH + H+ (R04964, EC 1.1.1.100). Catalysed by 3-oxoacyl-[acyl-carrier protein] reductase: G7Z12_33480.
trans-Dodec-2-enoyl-[acp] <=> Dodecanoyl-[acyl-carrier protein]. Dodecanoyl-[acyl-carrier protein] + NAD+ <=> trans-Dodec-2-enoyl-[acp] + NADH + H+ (R04724, EC 1.3.1.9). Catalysed by enoyl-[acyl-carrier protein] reductase / trans-2-enoyl-CoA reductase (NAD+): fabV.
Dodecanoyl-[acyl-carrier protein] + Malonyl-[acyl-carrier protein] <=> 3-Oxotetradecanoyl-[acp]. Dodecanoyl-[acyl-carrier protein] + Malonyl-[acyl-carrier protein] <=> 3-Oxotetradecanoyl-[acp] + CO2 + Acyl-carrier protein (R04726, EC 2.3.1.179). Catalysed by 3-oxoacyl-[acyl-carrier-protein] synthase II: G7Z12_24415.
3-Oxotetradecanoyl-[acp] <=> (3R)-3-Hydroxytetradecanoyl-[acyl-carrier protein]. (3R)-3-Hydroxytetradecanoyl-[acyl-carrier protein] + NADP+ <=> 3-Oxotetradecanoyl-[acp] + NADPH + H+ (R04566, EC 1.1.1.100). Catalysed by 3-oxoacyl-[acyl-carrier protein] reductase: G7Z12_33480.
trans-Tetradec-2-enoyl-[acp] <=> Tetradecanoyl-[acp]. Tetradecanoyl-[acp] + NAD+ <=> trans-Tetradec-2-enoyl-[acp] + NADH + H+ (R04966, EC 1.3.1.9). Catalysed by enoyl-[acyl-carrier protein] reductase / trans-2-enoyl-CoA reductase (NAD+): fabV.
Tetradecanoyl-[acp] + Malonyl-[acyl-carrier protein] <=> 3-Oxohexadecanoyl-[acp]. Tetradecanoyl-[acp] + Malonyl-[acyl-carrier protein] <=> 3-Oxohexadecanoyl-[acp] + CO2 + Acyl-carrier protein (R04968, EC 2.3.1.179). Catalysed by 3-oxoacyl-[acyl-carrier-protein] synthase II: G7Z12_24415.
3-Oxohexadecanoyl-[acp] <=> (3R)-3-Hydroxypalmitoyl-[acyl-carrier protein]. (3R)-3-Hydroxypalmitoyl-[acyl-carrier protein] + NADP+ <=> 3-Oxohexadecanoyl-[acp] + NADPH + H+ (R04543, EC 1.1.1.100). Catalysed by 3-oxoacyl-[acyl-carrier protein] reductase: G7Z12_33480.
trans-Hexadec-2-enoyl-[acp] <=> Hexadecanoyl-[acp]. Hexadecanoyl-[acp] + NAD+ <=> trans-Hexadec-2-enoyl-[acp] + NADH + H+ (R04969, EC 1.3.1.9). Catalysed by enoyl-[acyl-carrier protein] reductase / trans-2-enoyl-CoA reductase (NAD+): fabV.
Palmitoyl-CoA <=> trans-Hexadec-2-enoyl-CoA. Palmitoyl-CoA + FAD <=> trans-Hexadec-2-enoyl-CoA + FADH2 (R01279, EC 1.3.8.7). Catalysed by acyl-CoA dehydrogenase: G7Z12_03920, G7Z12_08660, G7Z12_34880.
Tetradecanoyl-CoA <=> trans-Tetradec-2-enoyl-CoA. Tetradecanoyl-CoA + FAD <=> trans-Tetradec-2-enoyl-CoA + FADH2 (R03990, EC 1.3.8.7). Catalysed by acyl-CoA dehydrogenase: G7Z12_03920, G7Z12_08660, G7Z12_34880.
Lauroyl-CoA <=> 2-trans-Dodecenoyl-CoA. Lauroyl-CoA + FAD <=> 2-trans-Dodecenoyl-CoA + FADH2 (R03857, EC 1.3.8.7). Catalysed by acyl-CoA dehydrogenase: G7Z12_03920, G7Z12_08660, G7Z12_34880.
Decanoyl-CoA <=> trans-Dec-2-enoyl-CoA. Decanoyl-CoA + FAD <=> trans-Dec-2-enoyl-CoA + FADH2 (R04754, EC 1.3.8.7). Catalysed by acyl-CoA dehydrogenase: G7Z12_03920, G7Z12_08660, G7Z12_34880.
Octanoyl-CoA <=> trans-Oct-2-enoyl-CoA. Octanoyl-CoA + FAD <=> trans-Oct-2-enoyl-CoA + FADH2 (R03777, EC 1.3.8.7). Catalysed by acyl-CoA dehydrogenase: G7Z12_03920, G7Z12_08660, G7Z12_34880.
Hexanoyl-CoA <=> trans-Hex-2-enoyl-CoA. Hexanoyl-CoA + FAD <=> trans-Hex-2-enoyl-CoA + FADH2 (R04751, EC 1.3.8.7). Catalysed by acyl-CoA dehydrogenase: G7Z12_03920, G7Z12_08660, G7Z12_34880.
Butanoyl-CoA <=> Crotonoyl-CoA. Butanoyl-CoA + FAD <=> FADH2 + Crotonoyl-CoA (R01175, EC 1.3.8.7). Catalysed by acyl-CoA dehydrogenase: G7Z12_03920, G7Z12_08660, G7Z12_34880.
Long-chain trans-2-enoyl-[acyl-carrier protein] => Long-chain acyl-[acyl-carrier protein]. Long-chain acyl-[acyl-carrier protein] + NAD+ <=> Long-chain trans-2-enoyl-[acyl-carrier protein] + NADH + H+ (R13261, EC 1.3.1.118). Catalysed by meromycolic acid enoyl-[acyl-carrier protein] reductase: fabI (G7Z12_28800).
Very-long-chain trans-2-enoyl-[acyl-carrier protein] => Very-long-chain acyl-[acyl-carrier protein]. Very-long-chain acyl-[acyl-carrier protein] + NAD+ <=> Very-long-chain trans-2-enoyl-[acyl-carrier protein] + NADH + H+ (R13265, EC 1.3.1.118). Catalysed by meromycolic acid enoyl-[acyl-carrier protein] reductase: fabI.
Ultra-long-chain mono-unsaturated trans-2-enoyl-[acyl-carrier protein] <=> Ultra-long-chain mono-unsaturated acyl-[acyl-carrier protein]. Ultra-long-chain mono-unsaturated acyl-[acyl-carrier protein] + NAD+ <=> Ultra-long-chain mono-unsaturated trans-2-enoyl-[acyl-carrier protein] + NADH + H+ (R13269, EC 1.3.1.118). Catalysed by meromycolic acid enoyl-[acyl-carrier protein] reductase: fabI.
Ultra-long-chain di-unsaturated trans-2-enoyl-[acyl-carrier protein] <=> Ultra-long-chain di-unsaturated acyl-[acyl-carrier protein]. Ultra-long-chain di-unsaturated acyl-[acyl-carrier protein] + NAD+ <=> Ultra-long-chain di-unsaturated trans-2-enoyl-[acyl-carrier protein] + NADH + H+ (R13273, EC 1.3.1.118). Catalysed by meromycolic acid enoyl-[acyl-carrier protein] reductase: fabI.
Phosphoenolpyruvate <=> Oxaloacetate. Orthophosphate + Oxaloacetate <=> H2O + Phosphoenolpyruvate + CO2 (R00345, EC 4.1.1.31). Catalysed by phosphoenolpyruvate carboxylase: ppc (G7Z12_22365).
2-Oxoglutarate <=> L-Glutamate. L-Glutamate + NADP+ + H2O <=> 2-Oxoglutarate + Ammonia + NADPH + H+ (R00248, EC 1.4.1.13, 1.4.1.4). Catalysed by glutamate dehydrogenase (NADP+): gdhA (G7Z12_10795); glutamate synthase (NADPH) large chain: gltB (G7Z12_27850).
7,8-Dihydroneopterin <=> 6-(Hydroxymethyl)-7,8-dihydropterin. 7,8-Dihydroneopterin <=> Glycolaldehyde + 6-(Hydroxymethyl)-7,8-dihydropterin (R03504, EC 4.1.2.25). Catalysed by 7,8-dihydroneopterin aldolase/epimerase/oxygenase: folB (G7Z12_15905).
6-(Hydroxymethyl)-7,8-dihydropterin <=> 6-Hydroxymethyl-7,8-dihydropterin diphosphate. ATP + 6-(Hydroxymethyl)-7,8-dihydropterin <=> AMP + 6-Hydroxymethyl-7,8-dihydropterin diphosphate (R03503, EC 2.7.6.3). Catalysed by 2-amino-4-hydroxy-6-hydroxymethyldihydropteridine diphosphokinase: folK (G7Z12_15900).
6-(Hydroxymethyl)-7,8-dihydropterin <=> Dihydropteroate. 6-(Hydroxymethyl)-7,8-dihydropterin + 4-Aminobenzoate <=> Dihydropteroate + H2O (R03066, EC 2.5.1.15). Catalysed by dihydropteroate synthase: folP (G7Z12_15915).
6-Hydroxymethyl-7,8-dihydropterin diphosphate <=> Dihydropteroate. 6-Hydroxymethyl-7,8-dihydropterin diphosphate + 4-Aminobenzoate <=> Diphosphate + Dihydropteroate (R03067, EC 2.5.1.15). Catalysed by dihydropteroate synthase: folP.
S-Methyl-5-thio-D-ribose 1-phosphate <=> S-Methyl-5-thio-D-ribulose 1-phosphate (R04420, EC 5.3.1.23). Catalysed by methylthioribose-1-phosphate isomerase: mtnA (G7Z12_23045).
Cobalt-sirohydrochlorin <=> Cobalt-factor III. Cobalt-sirohydrochlorin + S-Adenosyl-L-methionine <=> Cobalt-factor III + S-Adenosyl-L-homocysteine (R05808, EC 2.1.1.151). Catalysed by precorrin-2 C20-methyltransferase / precorrin-3B C17-methyltransferase: G7Z12_18920.
Cobalt-precorrin 4 <=> Cobalt-precorrin 5A. Cobalt-precorrin 4 + S-Adenosyl-L-methionine <=> Cobalt-precorrin 5A + S-Adenosyl-L-homocysteine (R05810, EC 2.1.1.271). Catalysed by precorrin-4/cobalt-precorrin-4 C11-methyltransferase: cobM (G7Z12_18865).
Cobalt-dihydro-precorrin 6 <=> Cobalt-precorrin 7. Cobalt-dihydro-precorrin 6 + S-Adenosyl-L-methionine <=> Cobalt-precorrin 7 + S-Adenosyl-L-homocysteine + CO2 (R07774, EC 2.1.1.196). Catalysed by precorrin-6B C5,15-methyltransferase / cobalt-precorrin-6B C5,C15-methyltransferase: cbiE (G7Z12_18860), cbiE (G7Z12_30450).
Cobalt-precorrin 7 <=> Cobalt-precorrin 8. Cobalt-precorrin 7 + S-Adenosyl-L-methionine <=> Cobalt-precorrin 8 + S-Adenosyl-L-homocysteine (R07775, EC 2.1.1.289). Catalysed by precorrin-6B C5,15-methyltransferase / cobalt-precorrin-6B C5,C15-methyltransferase: cbiE.
5-Phosphoribosylamine <=> 5'-Phosphoribosylglycinamide. ATP + 5-Phosphoribosylamine + Glycine <=> ADP + Orthophosphate + 5'-Phosphoribosylglycinamide (R04144, EC 6.3.4.13). Catalysed by phosphoribosylamine---glycine ligase: purD (G7Z12_19705).
5'-Phosphoribosyl-N-formylglycinamide <=> 2-(Formamido)-N1-(5'-phosphoribosyl)acetamidine. ATP + 5'-Phosphoribosyl-N-formylglycinamide + L-Glutamine + H2O <=> ADP + Orthophosphate + 2-(Formamido)-N1-(5'-phosphoribosyl)acetamidine + L-Glutamate (R04463, EC 6.3.5.3). Catalysed by phosphoribosylformylglycinamidine synthase subunit PurS: purS (G7Z12_19775); phosphoribosylformylglycinamidine synthase subunit PurQ / glutaminase: purQ (G7Z12_19780); phosphoribosylformylglycinamidine synthase subunit PurL: purL (G7Z12_19785).
1-(5-Phospho-D-ribosyl)-5-amino-4-imidazolecarboxylate <=> 1-(5'-Phosphoribosyl)-5-amino-4-(N-succinocarboxamide)-imidazole. ATP + 1-(5-Phospho-D-ribosyl)-5-amino-4-imidazolecarboxylate + L-Aspartate <=> ADP + Orthophosphate + 1-(5'-Phosphoribosyl)-5-amino-4-(N-succinocarboxamide)-imidazole (R04591, EC 6.3.2.6). Catalysed by phosphoribosylaminoimidazole-succinocarboxamide synthase: G7Z12_19730.
1-(5'-Phosphoribosyl)-5-amino-4-imidazolecarboxamide <=> 1-(5'-Phosphoribosyl)-5-formamido-4-imidazolecarboxamide. 10-Formyltetrahydrofolate + 1-(5'-Phosphoribosyl)-5-amino-4-imidazolecarboxamide <=> Tetrahydrofolate + 1-(5'-Phosphoribosyl)-5-formamido-4-imidazolecarboxamide (R04560, EC 2.1.2.3). Catalysed by phosphoribosylaminoimidazolecarboxamide formyltransferase / IMP cyclohydrolase: purH (G7Z12_14060).
1-(5'-Phosphoribosyl)-5-formamido-4-imidazolecarboxamide <=> IMP. IMP + H2O <=> 1-(5'-Phosphoribosyl)-5-formamido-4-imidazolecarboxamide (R01127, EC 3.5.4.10). Catalysed by phosphoribosylaminoimidazolecarboxamide formyltransferase / IMP cyclohydrolase: purH.
15-cis-Phytoene <=> all-trans-Phytofluene. 15-cis-Phytoene + Acceptor <=> all-trans-Phytofluene + Reduced acceptor (R09692, EC 1.3.99.28, 1.3.99.29, 1.3.99.31). Catalysed by phytoene desaturase: crtI (G7Z12_01640).
all-trans-Phytofluene <=> all-trans-zeta-Carotene. all-trans-Phytofluene + Acceptor <=> all-trans-zeta-Carotene + Reduced acceptor (R04787, EC 1.3.99.28, 1.3.99.29, 1.3.99.31). Catalysed by phytoene desaturase: crtI.
all-trans-zeta-Carotene <=> all-trans-Neurosporene. all-trans-zeta-Carotene + Reduced acceptor + Oxygen <=> all-trans-Neurosporene + 2 H2O + Acceptor (R04798, EC 1.3.99.26, 1.3.99.28, 1.3.99.31). Catalysed by phytoene desaturase: crtI.
all-trans-Neurosporene <=> Lycopene. all-trans-Neurosporene + Reduced acceptor + Oxygen <=> Lycopene + Acceptor + 2 H2O (R04800, EC 1.3.99.26, 1.3.99.31). Catalysed by phytoene desaturase: crtI.
Calicheamicin T0 <=> 4-Deoxy-4-thio-alpha-D-digitoxosyl-calicheamicin T0. dTDP-4-deoxy-4-thio-alpha-D-digitoxose + Calicheamicin T0 <=> dTDP + 4-Deoxy-4-thio-alpha-D-digitoxosyl-calicheamicin T0 (R11418, EC 2.4.1.-). Catalysed by calicheamicin 4-deoxy-4-thio-alpha-D-digitoxosyltransferase: G7Z12_01765, G7Z12_01790.
4-Deoxy-4-thio-alpha-D-digitoxosyl-calicheamicin T0 + 5-Iodo-2,3-dimethoxyorsellinate-[acp] <=> Calicheamicin PsAg. 4-Deoxy-4-thio-alpha-D-digitoxosyl-calicheamicin T0 + 5-Iodo-2,3-dimethoxyorsellinate-[acp] <=> Calicheamicin PsAg + Acyl-carrier protein (R11419). Catalysed by acyltransferase: G7Z12_01755, G7Z12_01775.
D-Fructose 6-phosphate <=> D-Fructose 1,6-bisphosphate. ATP + D-Fructose 6-phosphate <=> ADP + D-Fructose 1,6-bisphosphate (R00756, EC 2.7.1.11). Catalysed by ATP-dependent phosphofructokinase / diphosphate-dependent phosphofructokinase: G7Z12_11120, G7Z12_27335.
Phosphoenolpyruvate <=> Pyruvate. ATP + Pyruvate <=> ADP + Phosphoenolpyruvate (R00200, EC 2.7.1.40). Catalysed by pyruvate kinase: pyk (G7Z12_11135), pyk (G7Z12_27970).
5-Aminopentanamide <=> 5-Aminopentanoate. 5-Aminopentanamide + H2O <=> 5-Aminopentanoate + Ammonia (R02273, EC 3.5.1.30). Catalysed by 5-aminopentanamidase: G7Z12_32705.
5-Aminopentanoate <=> 5-Oxopentanoate. 5-Aminopentanoate + 2-Oxoglutarate <=> 5-Oxopentanoate + L-Glutamate (R02274, EC 2.6.1.48). Catalysed by 4-aminobutyrate aminotransferase / (S)-3-amino-2-methylpropionate transaminase / 5-aminovalerate transaminase: gabT (G7Z12_09970).
(S)-2-Hydroxyglutarate <=> 2-Oxoglutarate. (S)-2-Hydroxyglutarate + Quinone <=> 2-Oxoglutarate + Hydroquinone (R12217, EC 1.1.5.13). Catalysed by (S)-2-hydroxyglutarate dehydrogenase: lhgO (G7Z12_19955).
L-2-Aminoadipate 6-semialdehyde <=> L-2-Aminoadipate (R13037). Catalysed by L-aminoadipate-semialdehyde dehydrogenase: G7Z12_01395.
Precorrin 2 <=> Precorrin 3A. S-Adenosyl-L-methionine + Precorrin 2 <=> S-Adenosyl-L-homocysteine + Precorrin 3A + H+ (R03948, EC 2.1.1.130). Catalysed by precorrin-2 C20-methyltransferase / precorrin-3B C17-methyltransferase: G7Z12_18920.
Precorrin 3B <=> Precorrin 4. S-Adenosyl-L-methionine + Precorrin 3B <=> S-Adenosyl-L-homocysteine + Precorrin 4 (R05180, EC 2.1.1.131). Catalysed by precorrin-2 C20-methyltransferase / precorrin-3B C17-methyltransferase: G7Z12_18920.
Precorrin 4 <=> Precorrin 5. S-Adenosyl-L-methionine + Precorrin 4 <=> S-Adenosyl-L-homocysteine + Precorrin 5 (R05181, EC 2.1.1.133). Catalysed by precorrin-4/cobalt-precorrin-4 C11-methyltransferase: cobM.
Precorrin 6Y <=> Precorrin 8X. 2 S-Adenosyl-L-methionine + Precorrin 6Y <=> 2 S-Adenosyl-L-homocysteine + Precorrin 8X + CO2 (R05149, EC 2.1.1.132). Catalysed by precorrin-6B C5,15-methyltransferase / cobalt-precorrin-6B C5,C15-methyltransferase: cbiE.
D-Glycerate <=> 2-Phospho-D-glycerate. D-Glycerate + ATP <=> 2-Phospho-D-glycerate + ADP (R08572, EC 2.7.1.165). Catalysed by glycerate 2-kinase: G7Z12_06505.
Glycolate + Oxygen <=> Glyoxylate + Hydrogen peroxide (R00475, EC 1.1.3.15). Catalysed by glycolate dehydrogenase FAD-linked subunit: G7Z12_23445.
Malonyl-[acp] methyl ester <=> 3-Ketoglutaryl-[acp] methyl ester. Malonyl-[acp] methyl ester + Malonyl-[acyl-carrier protein] <=> 3-Ketoglutaryl-[acp] methyl ester + CO2 + Acyl-carrier protein (R10115, EC 2.3.1.179). Catalysed by 3-oxoacyl-[acyl-carrier-protein] synthase II: G7Z12_24415.
3-Ketoglutaryl-[acp] methyl ester <=> 3-Hydroxyglutaryl-[acp] methyl ester. 3-Ketoglutaryl-[acp] methyl ester + NADPH + H+ <=> 3-Hydroxyglutaryl-[acp] methyl ester + NADP+ (R10116, EC 1.1.1.100). Catalysed by 3-oxoacyl-[acyl-carrier protein] reductase: G7Z12_33480.

Name of this pathway: Metabolic pathways - Streptomyces sp. ID38640
KEGG pathway stid01100
